Fatty acid synthesis in Lactobacillus reuteri MM4-1A
Subsystem of AGORA 1.03 Lactobacillus reuteri MM4-1A, a genome-scale metabolic model of Lactobacillus reuteri MM4-1A. It holds 117 reactions and 7 genes.

1. 2-methylpropionyl-ACPmalonyl-[acyl-carrier-protein] C-acyltransferase (decarboxylating)
   2-methylpropionyl-ACP,isobutyryl-ACP + H+ + Malonyl-[acyl-carrier protein] => 4-methyl-3-oxo-pentanoyl-ACP + acyl carrier protein + CO2  (cytosol)
   Genes: 548485.3.peg.1325 and 548485.3.peg.1329

2. 4-methyl-3-oxo-pentanoyl-ACPNADP+ oxidoreductase
   4-methyl-3-oxo-pentanoyl-ACP + H+ + NADPH <=> 4-methyl-3-hydroxy-pentanoyl-ACP + NADP+  (cytosol)
   Genes: 548485.3.peg.1326

3. 4-methyl-3-hydroxy-pentanoyl-ACP hydro-lyase
   4-methyl-3-hydroxy-pentanoyl-ACP => 4-methyl-trans-pent-2-enoyl-ACP + H2O  (cytosol)
   Genes: 548485.3.peg.1323 or 548485.3.peg.1331

4. 4-methyl-trans-pent-2-enoyl-ACPNAD+ oxidoreductase (A-specific)
   4-methyl-trans-pent-2-enoyl-ACP + H+ + NADH => 4-methyl-pentanoyl-ACP + NAD+  (cytosol)
   Genes: 548485.3.peg.1319

5. 4-methyl-pentanoyl-ACPmalonyl-[acyl-carrier-protein] C-acyltransferase (decarboxylating)
   4-methyl-pentanoyl-ACP + H+ + Malonyl-[acyl-carrier protein] => 6-methyl-3-oxo-heptanoyl-ACP + acyl carrier protein + CO2  (cytosol)
   Genes: 548485.3.peg.1325 and 548485.3.peg.1329

6. 6-methyl-3-oxo-heptanoyl-ACPNADP+ oxidoreductase
   6-methyl-3-oxo-heptanoyl-ACP + H+ + NADPH <=> 6-methyl-3-hydroxy-heptanoyl-ACP + NADP+  (cytosol)
   Genes: 548485.3.peg.1326

7. 6-methyl-3-hydroxy-heptanoyl-ACP hydro-lyase
   6-methyl-3-hydroxy-heptanoyl-ACP => 6-methyl-trans-hept-2-enoyl-ACP + H2O  (cytosol)
   Genes: 548485.3.peg.1323 or 548485.3.peg.1331

8. 6-methyl-trans-hept-2-enoyl-ACPNAD+ oxidoreductase (A-specific)
   6-methyl-trans-hept-2-enoyl-ACP + H+ + NADH => 6-methyl-heptanoyl-ACP + NAD+  (cytosol)
   Genes: 548485.3.peg.1319

9. 6-methyl-heptanoyl-ACPmalonyl-[acyl-carrier-protein] C-acyltransferase (decarboxylating)
   6-methyl-heptanoyl-ACP + H+ + Malonyl-[acyl-carrier protein] => 8-methyl-3-oxo-nonanoyl-ACP + acyl carrier protein + CO2  (cytosol)
   Genes: 548485.3.peg.1325 and 548485.3.peg.1329

10. 8-methyl-3-oxo-nonanoyl-ACPNADP+ oxidoreductase
   8-methyl-3-oxo-nonanoyl-ACP + H+ + NADPH <=> 8-methyl-3-hydroxy-nonanoyl-ACP + NADP+  (cytosol)
   Genes: 548485.3.peg.1326

11. 8-methyl-3-hydroxy-nonanoyl-ACP hydro-lyase
   8-methyl-3-hydroxy-nonanoyl-ACP => 8-methyl-trans-non-2-enoyl-ACP + H2O  (cytosol)
   Genes: 548485.3.peg.1323 or 548485.3.peg.1331

12. 8-methyl-trans-non-2-enoyl-ACPNAD+ oxidoreductase (A-specific)
   8-methyl-trans-non-2-enoyl-ACP + H+ + NADH => 8-methyl-nonanoyl-ACP + NAD+  (cytosol)
   Genes: 548485.3.peg.1319

13. 8-methyl-nonanoyl-ACPmalonyl-[acyl-carrier-protein] C-acyltransferase (decarboxylating)
   8-methyl-nonanoyl-ACP + H+ + Malonyl-[acyl-carrier protein] => 10-methyl-3-oxo-undecanoyl-ACP + acyl carrier protein + CO2  (cytosol)
   Genes: 548485.3.peg.1325 and 548485.3.peg.1329

14. 10-methyl-3-oxo-undecanoyl-ACPNADP+ oxidoreductase
   10-methyl-3-oxo-undecanoyl-ACP + H+ + NADPH <=> 10-methyl-3-hydroxy-undecanoyl-ACP + NADP+  (cytosol)
   Genes: 548485.3.peg.1326

15. 10-methyl-3-hydroxy-undecanoyl-ACP hydro-lyase
   10-methyl-3-hydroxy-undecanoyl-ACP => 10-methyl-trans-undec-2-enoyl-ACP + H2O  (cytosol)
   Genes: 548485.3.peg.1323 or 548485.3.peg.1331

16. 10-methyl-trans-undec-2-enoyl-ACPNAD+ oxidoreductase (A-specific)
   10-methyl-trans-undec-2-enoyl-ACP + H+ + NADH => 10-methyl-undecanoyl-ACP + NAD+  (cytosol)
   Genes: 548485.3.peg.1319

17. 10-methyl-undecanoyl-ACPmalonyl-[acyl-carrier-protein] C-acyltransferase (decarboxylating)
   10-methyl-undecanoyl-ACP + H+ + Malonyl-[acyl-carrier protein] => 12-methyl-3-oxo-tridecanoyl-ACP + acyl carrier protein + CO2  (cytosol)
   Genes: 548485.3.peg.1325 and 548485.3.peg.1329

18. 12-methyl-3-oxo-tridecanoyl-ACPNADP+ oxidoreductase
   12-methyl-3-oxo-tridecanoyl-ACP + H+ + NADPH <=> 12-methyl-3-hydroxy-tridecanoyl-ACP + NADP+  (cytosol)
   Genes: 548485.3.peg.1326

19. 12-methyl-3-hydroxy-tridecanoyl-ACP hydro-lyase
   12-methyl-3-hydroxy-tridecanoyl-ACP => 12-methyl-trans-tridec-2-enoyl-ACP + H2O  (cytosol)
   Genes: 548485.3.peg.1323 or 548485.3.peg.1331

20. 12-methyl-trans-tridec-2-enoyl-ACPNAD+ oxidoreductase (A-specific)
   12-methyl-trans-tridec-2-enoyl-ACP + H+ + NADH => 12-methyl-tridecanoyl-ACP + NAD+  (cytosol)
   Genes: 548485.3.peg.1319

21. 12-methyl-tridecanoyl-ACPmalonyl-[acyl-carrier-protein] C-acyltransferase (decarboxylating)
   12-methyl-tridecanoyl-ACP + H+ + Malonyl-[acyl-carrier protein] => 14-methyl-3-oxo-pentadecanoyl-ACP + acyl carrier protein + CO2  (cytosol)
   Genes: 548485.3.peg.1325 and 548485.3.peg.1329

22. 14-methyl-3-oxo-pentadecanoyl-ACPNADP+ oxidoreductase
   14-methyl-3-oxo-pentadecanoyl-ACP + H+ + NADPH <=> 14-methyl-3-hydroxy-pentadecanoyl-ACP + NADP+  (cytosol)
   Genes: 548485.3.peg.1326

23. 14-methyl-3-hydroxy-pentadecanoyl-ACP hydro-lyase
   14-methyl-3-hydroxy-pentadecanoyl-ACP => 14-methyl-trans-pentadec-2-enoyl-ACP + H2O  (cytosol)
   Genes: 548485.3.peg.1323 or 548485.3.peg.1331

24. 14-methyl-trans-pentadec-2-enoyl-ACPNAD+ oxidoreductase (A-specific)
   14-methyl-trans-pentadec-2-enoyl-ACP + H+ + NADH => 14-methyl-pentadecanoyl-ACP + NAD+  (cytosol)
   Genes: 548485.3.peg.1319

25. acyl-[acyl-carrier-protein] synthetase  (n-C18:0), EC 6.2.1.20
   acyl carrier protein + ATP + octadecanoate (n-C18:0) => AMP + Octadecanoyl-ACP (n-C18:0ACP) + Diphosphate  (cytosol)

26. acyl-[acyl-carrier-protein] synthetase  (n-C12:0), EC 6.2.1.
   acyl carrier protein + ATP + laurate => AMP + Dodecanoyl-ACP (n-C12:0ACP) + Diphosphate  (cytosol)

27. 3-oxoacyl-[acyl-carrier-protein] synthase (n-C14:0), EC 2.3.1.86
   Dodecanoyl-ACP (n-C12:0ACP) + H+ + Malonyl-[acyl-carrier protein] => 3-Oxotetradecanoyl-[acyl-carrier protein] + acyl carrier protein + CO2  (cytosol)
   Genes: 548485.3.peg.1325 and 548485.3.peg.1329

28. 3-oxoacyl-[acyl-carrier-protein] reductase (n-C14:0), EC 1.1.1.100, 2.3.1.-, 2.3.1.85
   3-Oxotetradecanoyl-[acyl-carrier protein] + H+ + NADPH <=> (R)-3-Hydroxytetradecanoyl-[acyl-carrier protein] + NADP+  (cytosol)
   Genes: 548485.3.peg.1326

29. 3-hydroxyacyl-[acyl-carrier-protein] dehydratase (n-C14:0), EC 2.3.1.-, 2.3.1.85, 2.3.1.86
   (R)-3-Hydroxytetradecanoyl-[acyl-carrier protein] => H2O + trans-Tetradec-2-enoyl-[acyl-carrier protein]  (cytosol)
   Genes: 548485.3.peg.1323 or 548485.3.peg.1331

30. enoyl-[acyl-carrier-protein] reductase (NADH) (n-C14:0), EC 2.3.1.-
   H+ + NADH + trans-Tetradec-2-enoyl-[acyl-carrier protein] => Myristoyl-ACP (n-C14:0ACP) + NAD+  (cytosol)
   Genes: 548485.3.peg.1319

31. 3-oxoacyl-[acyl-carrier-protein] synthase (n-C16:0), EC 2.3.1.86
   H+ + Malonyl-[acyl-carrier protein] + Myristoyl-ACP (n-C14:0ACP) => 3-Oxohexadecanoyl-[acyl-carrier protein] + acyl carrier protein + CO2  (cytosol)
   Genes: 548485.3.peg.1325 and 548485.3.peg.1329

32. 3-oxoacyl-[acyl-carrier-protein] reductase (n-C16:0), EC 1.1.1.100, 2.3.1.-, 2.3.1.85
   3-Oxohexadecanoyl-[acyl-carrier protein] + H+ + NADPH <=> R-3-hydroxypalmitoyl-[acyl-carrier protein] + NADP+  (cytosol)
   Genes: 548485.3.peg.1326

33. 3-hydroxyacyl-[acyl-carrier-protein] dehydratase (n-C16:0), EC 2.3.1.-, 2.3.1.85, 2.3.1.86
   R-3-hydroxypalmitoyl-[acyl-carrier protein] => H2O + trans-Hexadec-2-enoyl-[acyl-carrier protein]  (cytosol)
   Genes: 548485.3.peg.1323 or 548485.3.peg.1331

34. enoyl-[acyl-carrier-protein] reductase (NADH) (n-C16:0), EC 1.3.1.9
   H+ + NADH + trans-Hexadec-2-enoyl-[acyl-carrier protein] => NAD+ + Palmitoyl-ACP (n-C16:0ACP)  (cytosol)
   Genes: 548485.3.peg.1319

35. 3-oxoacyl-[acyl-carrier-protein] synthase (n-C18:0), EC 2.3.1.41
   H+ + Malonyl-[acyl-carrier protein] + Palmitoyl-ACP (n-C16:0ACP) => 3-Oxooctadecanoyl-[acyl-carrier protein] + acyl carrier protein + CO2  (cytosol)
   Genes: 548485.3.peg.1325 and 548485.3.peg.1329

36. 3-oxoacyl-[acyl-carrier-protein] reductase (n-C18:0), EC 1.1.1.100
   3-Oxooctadecanoyl-[acyl-carrier protein] + H+ + NADPH <=> (R)-3-Hydroxyoctadecanoyl-[acyl-carrier protein] + NADP+  (cytosol)
   Genes: 548485.3.peg.1326

37. 3-hydroxyacyl-[acyl-carrier-protein] dehydratase (n-C18:0), EC 2.3.1.-, 4.2.1.-, 4.2.1.61
   (R)-3-Hydroxyoctadecanoyl-[acyl-carrier protein] => H2O + trans-octadec-2-enoyl-[acyl-carrier protein]  (cytosol)
   Genes: 548485.3.peg.1323 or 548485.3.peg.1331

38. enoyl-[acyl-carrier-protein] reductase (NADH) (n-C18:0), EC 1.3.1.9
   H+ + NADH + trans-octadec-2-enoyl-[acyl-carrier protein] => NAD+ + Octadecanoyl-ACP (n-C18:0ACP)  (cytosol)
   Genes: 548485.3.peg.1319

39. 3-hydroxy-palmetoyl-ACP synthesis
   2 H+ + Malonyl-[acyl-carrier protein] + Myristoyl-ACP (n-C14:0ACP) + NADPH => R-3-hydroxypalmitoyl-[acyl-carrier protein] + acyl carrier protein + CO2 + NADP+  (cytosol)

40. 3-hydroxy-myristoyl-ACP synthesis
   Dodecanoyl-ACP (n-C12:0ACP) + 2 H+ + Malonyl-[acyl-carrier protein] + NADPH => (R)-3-Hydroxytetradecanoyl-[acyl-carrier protein] + acyl carrier protein + CO2 + NADP+  (cytosol)

41. 3-methylbutanoyl-ACPmalonyl-[acyl-carrier-protein] C-acyltransferase (decarboxylating)
   3-methylbutanoyl-ACP,isovaleryl-ACP + H+ + Malonyl-[acyl-carrier protein] => 5-methyl-3-oxo-hexanoyl-ACP + acyl carrier protein + CO2  (cytosol)
   Genes: 548485.3.peg.1325 and 548485.3.peg.1329

42. 5-methyl-3-oxo-hexanoyl-ACPNADP+ oxidoreductase
   5-methyl-3-oxo-hexanoyl-ACP + H+ + NADPH <=> 5-methyl-3-hydroxy-hexanoyl-ACP + NADP+  (cytosol)
   Genes: 548485.3.peg.1326

43. 5-methyl-3-hydroxy-hexanoyl-ACP hydro-lyase
   5-methyl-3-hydroxy-hexanoyl-ACP => 5-methyl-trans-hex-2-enoyl-ACP + H2O  (cytosol)
   Genes: 548485.3.peg.1323 or 548485.3.peg.1331

44. 5-methyl-trans-hex-2-enoyl-ACPNAD+ oxidoreductase (A-specific)
   5-methyl-trans-hex-2-enoyl-ACP + H+ + NADH => 5-methyl-hexanoyl-ACP + NAD+  (cytosol)
   Genes: 548485.3.peg.1319

45. 5-methyl-hexanoyl-ACPmalonyl-[acyl-carrier-protein] C-acyltransferase (decarboxylating)
   5-methyl-hexanoyl-ACP + H+ + Malonyl-[acyl-carrier protein] => 7-methyl-3-oxo-octanoyl-ACP + acyl carrier protein + CO2  (cytosol)
   Genes: 548485.3.peg.1325 and 548485.3.peg.1329

46. 7-methyl-3-oxo-octanoyl-ACPNADP+ oxidoreductase
   7-methyl-3-oxo-octanoyl-ACP + H+ + NADPH <=> 7-methyl-3-hydroxy-octanoyl-ACP + NADP+  (cytosol)
   Genes: 548485.3.peg.1326

47. 7-methyl-3-hydroxy-octanoyl-ACP hydro-lyase
   7-methyl-3-hydroxy-octanoyl-ACP => 7-methyl-trans-oct-2-enoyl-ACP + H2O  (cytosol)
   Genes: 548485.3.peg.1323 or 548485.3.peg.1331

48. 7-methyl-trans-oct-2-enoyl-ACPNAD+ oxidoreductase (A-specific)
   7-methyl-trans-oct-2-enoyl-ACP + H+ + NADH => 7-methyl-octanoyl-ACP + NAD+  (cytosol)
   Genes: 548485.3.peg.1319

49. 7-methyl-octanoyl-ACPmalonyl-[acyl-carrier-protein] C-acyltransferase (decarboxylating)
   7-methyl-octanoyl-ACP + H+ + Malonyl-[acyl-carrier protein] => 9-methyl-3-oxo-decanoyl-ACP + acyl carrier protein + CO2  (cytosol)
   Genes: 548485.3.peg.1325 and 548485.3.peg.1329

50. 9-methyl-3-oxo-decanoyl-ACPNADP+ oxidoreductase
   9-methyl-3-oxo-decanoyl-ACP + H+ + NADPH <=> 9-methyl-3-hydroxy-decanoyl-ACP + NADP+  (cytosol)
   Genes: 548485.3.peg.1326

51. 9-methyl-3-hydroxy-decanoyl-ACP hydro-lyase
   9-methyl-3-hydroxy-decanoyl-ACP => 9-methyl-trans-dec-2-enoyl-ACP + H2O  (cytosol)
   Genes: 548485.3.peg.1323 or 548485.3.peg.1331

52. 9-methyl-trans-dec-2-enoyl-ACPNAD+ oxidoreductase (A-specific)
   9-methyl-trans-dec-2-enoyl-ACP + H+ + NADH => 9-methyl-decanoyl-ACP + NAD+  (cytosol)
   Genes: 548485.3.peg.1319

53. 9-methyl-decanoyl-ACPmalonyl-[acyl-carrier-protein] C-acyltransferase (decarboxylating)
   9-methyl-decanoyl-ACP + H+ + Malonyl-[acyl-carrier protein] => 11-methyl-3-oxo-dodecanoyl-ACP + acyl carrier protein + CO2  (cytosol)
   Genes: 548485.3.peg.1325 and 548485.3.peg.1329

54. 11-methyl-3-oxo-dodecanoyl-ACPNADP+ oxidoreductase
   11-methyl-3-oxo-dodecanoyl-ACP + H+ + NADPH <=> 11-methyl-3-hydroxy-dodecanoyl-ACP + NADP+  (cytosol)
   Genes: 548485.3.peg.1326

55. 11-methyl-3-hydroxy-dodecanoyl-ACP hydro-lyase
   11-methyl-3-hydroxy-dodecanoyl-ACP => 11-methyl-trans-dodec-2-enoyl-ACP + H2O  (cytosol)
   Genes: 548485.3.peg.1323 or 548485.3.peg.1331

56. 11-methyl-trans-dodec-2-enoyl-ACPNAD+ oxidoreductase (A-specific)
   11-methyl-trans-dodec-2-enoyl-ACP + H+ + NADH => 11-methyl-dodecanoyl-ACP + NAD+  (cytosol)
   Genes: 548485.3.peg.1319

57. 11-methyl-dodecanoyl-ACPmalonyl-[acyl-carrier-protein] C-acyltransferase (decarboxylating)
   11-methyl-dodecanoyl-ACP + H+ + Malonyl-[acyl-carrier protein] => 13-methyl-3-oxo-tetra-decanoyl-ACP + acyl carrier protein + CO2  (cytosol)
   Genes: 548485.3.peg.1325 and 548485.3.peg.1329

58. 13-methyl-3-oxo-tetra-decanoyl-ACPNADP+ oxidoreductase
   13-methyl-3-oxo-tetra-decanoyl-ACP + H+ + NADPH <=> 13-methyl-3-hydroxy-tetra-decanoyl-ACP + NADP+  (cytosol)
   Genes: 548485.3.peg.1326

59. 13-methyl-3-hydroxy-tetra-decanoyl-ACP hydro-lyase
   13-methyl-3-hydroxy-tetra-decanoyl-ACP => 13-methyl-trans-tetra-dec-2-enoyl-ACP + H2O  (cytosol)
   Genes: 548485.3.peg.1323 or 548485.3.peg.1331

60. 13-methyl-trans-tetra-dec-2-enoyl-ACPNAD+ oxidoreductase (A-specific)
   13-methyl-trans-tetra-dec-2-enoyl-ACP + H+ + NADH => 13-methyl-tetra-decanoyl-ACP + NAD+  (cytosol)
   Genes: 548485.3.peg.1319

61. 13-methyl-tetra-decanoyl-ACPmalonyl-[acyl-carrier-protein] C-acyltransferase (decarboxylating)
   13-methyl-tetra-decanoyl-ACP + H+ + Malonyl-[acyl-carrier protein] => 15-methyl-3-oxo-hexa-decanoyl-ACP + acyl carrier protein + CO2  (cytosol)
   Genes: 548485.3.peg.1325 and 548485.3.peg.1329

62. 15-methyl-3-oxo-hexa-decanoyl-ACPNADP+ oxidoreductase
   15-methyl-3-oxo-hexa-decanoyl-ACP + H+ + NADPH <=> 15-methyl-3-hydroxy-hexa-decanoyl-ACP + NADP+  (cytosol)
   Genes: 548485.3.peg.1326

63. 15-methyl-3-hydroxy-hexa-decanoyl-ACP hydro-lyase
   15-methyl-3-hydroxy-hexa-decanoyl-ACP => 15-methyl-trans-hexa-dec-2-enoyl-ACP + H2O  (cytosol)
   Genes: 548485.3.peg.1323 or 548485.3.peg.1331

64. 15-methyl-trans-hexa-dec-2-enoyl-ACPNAD+ oxidoreductase (A-specific)
   15-methyl-trans-hexa-dec-2-enoyl-ACP + H+ + NADH => 15-methyl-hexa-decanoyl-ACP + NAD+  (cytosol)
   Genes: 548485.3.peg.1319

65. 4-methyl-3-oxo-hexanoyl-ACPmalonyl-[acyl-carrier-protein] C-acyltransferase (decarboxylating)
   2-methylbutanoyl-ACP,2-methylbutyryl-ACP + H+ + Malonyl-[acyl-carrier protein] => 4-methyl-3-oxo-hexanoyl-ACP + acyl carrier protein + CO2  (cytosol)
   Genes: 548485.3.peg.1325 and 548485.3.peg.1329

66. 4-methyl-3-oxo-hexanoyl-ACPNADP+ oxidoreductase
   4-methyl-3-oxo-hexanoyl-ACP + H+ + NADPH <=> 4-methyl-3-hydroxy-hexanoyl-ACP + NADP+  (cytosol)
   Genes: 548485.3.peg.1326

67. 4-methyl-3-hydroxy-hexanoyl-ACP hydro-lyase
   4-methyl-3-hydroxy-hexanoyl-ACP => 4-methyl-trans-hex-2-enoyl-ACP + H2O  (cytosol)
   Genes: 548485.3.peg.1323 or 548485.3.peg.1331

68. 4-methyl-trans-hex-2-enoyl-ACPNAD+ oxidoreductase (A-specific)
   4-methyl-trans-hex-2-enoyl-ACP + H+ + NADH => 4-methyl-hexanoyl-ACP + NAD+  (cytosol)
   Genes: 548485.3.peg.1319

69. 4-methyl-hexanoyl-ACPmalonyl-[acyl-carrier-protein] C-acyltransferase (decarboxylating)
   4-methyl-hexanoyl-ACP + H+ + Malonyl-[acyl-carrier protein] => 6-methyl-3-oxo-octanoyl-ACP + acyl carrier protein + CO2  (cytosol)
   Genes: 548485.3.peg.1325 and 548485.3.peg.1329

70. 6-methyl-3-oxo-octanoyl-ACPNADP+ oxidoreductase
   6-methyl-3-oxo-octanoyl-ACP + H+ + NADPH <=> 6-methyl-3-hydroxy-octanoyl-ACP + NADP+  (cytosol)
   Genes: 548485.3.peg.1326

71. 6-methyl-3-hydroxy-octanoyl-ACP hydro-lyase
   6-methyl-3-hydroxy-octanoyl-ACP => 6-methyl-trans-oct-2-enoyl-ACP + H2O  (cytosol)
   Genes: 548485.3.peg.1323 or 548485.3.peg.1331

72. 6-methyl-trans-oct-2-enoyl-ACPNAD+ oxidoreductase (A-specific)
   6-methyl-trans-oct-2-enoyl-ACP + H+ + NADH => 6-methyl-octanoyl-ACP + NAD+  (cytosol)
   Genes: 548485.3.peg.1319

73. 6-methyl-octanoyl-ACPmalonyl-[acyl-carrier-protein] C-acyltransferase (decarboxylating)
   6-methyl-octanoyl-ACP + H+ + Malonyl-[acyl-carrier protein] => 8-methyl-3-oxo-decanoyl-ACP + acyl carrier protein + CO2  (cytosol)
   Genes: 548485.3.peg.1325 and 548485.3.peg.1329

74. 8-methyl-3-oxo-decanoyl-ACPNADP+ oxidoreductase
   8-methyl-3-oxo-decanoyl-ACP + H+ + NADPH <=> 8-methyl-3-hydroxy-decanoyl-ACP + NADP+  (cytosol)
   Genes: 548485.3.peg.1326

75. 8-methyl-3-hydroxy-decanoyl-ACP hydro-lyase
   8-methyl-3-hydroxy-decanoyl-ACP => 8-methyl-trans-dec-2-enoyl-ACP + H2O  (cytosol)
   Genes: 548485.3.peg.1323 or 548485.3.peg.1331

76. 8-methyl-trans-dec-2-enoyl-ACPNAD+ oxidoreductase (A-specific)
   8-methyl-trans-dec-2-enoyl-ACP + H+ + NADH => 8-methyl-decanoyl-ACP + NAD+  (cytosol)
   Genes: 548485.3.peg.1319

77. 8-methyl-decanoyl-ACPmalonyl-[acyl-carrier-protein] C-acyltransferase (decarboxylating)
   8-methyl-decanoyl-ACP + H+ + Malonyl-[acyl-carrier protein] => 10-methyl-3-oxo-dodecanoyl-ACP + acyl carrier protein + CO2  (cytosol)
   Genes: 548485.3.peg.1325 and 548485.3.peg.1329

78. 10-methyl-3-oxo-dodecanoyl-ACPNADP+ oxidoreductase
   10-methyl-3-oxo-dodecanoyl-ACP + H+ + NADPH <=> 10-methyl-3-hydroxy-dodecanoyl-ACP + NADP+  (cytosol)
   Genes: 548485.3.peg.1326

79. 10-methyl-3-hydroxy-dodecanoyl-ACP hydro-lyase
   10-methyl-3-hydroxy-dodecanoyl-ACP => 10-methyl-trans-dodec-2-enoyl-ACP + H2O  (cytosol)
   Genes: 548485.3.peg.1323 or 548485.3.peg.1331

80. 10-methyl-trans-dodec-2-enoyl-ACPNAD+ oxidoreductase (A-specific)
   10-methyl-trans-dodec-2-enoyl-ACP + H+ + NADH => 10-methyl-dodecanoyl-ACP + NAD+  (cytosol)
   Genes: 548485.3.peg.1319

81. 10-methyl-dodecanoyl-ACPmalonyl-[acyl-carrier-protein] C-acyltransferase (decarboxylating)
   10-methyl-dodecanoyl-ACP + H+ + Malonyl-[acyl-carrier protein] => 12-methyl-3-oxo-tetra-decanoyl-ACP + acyl carrier protein + CO2  (cytosol)
   Genes: 548485.3.peg.1325 and 548485.3.peg.1329

82. 12-methyl-3-oxo-tetra-decanoyl-ACPNADP+ oxidoreductase
   12-methyl-3-oxo-tetra-decanoyl-ACP + H+ + NADPH <=> 12-methyl-3-hydroxy-tetra-decanoyl-ACP + NADP+  (cytosol)
   Genes: 548485.3.peg.1326

83. 12-methyl-3-hydroxy-tetra-decanoyl-ACP hydro-lyase
   12-methyl-3-hydroxy-tetra-decanoyl-ACP => 12-methyl-trans-tetra-dec-2-enoyl-ACP + H2O  (cytosol)
   Genes: 548485.3.peg.1323 or 548485.3.peg.1331

84. 12-methyl-trans-tetra-dec-2-enoyl-ACPNAD+ oxidoreductase (A-specific)
   12-methyl-trans-tetra-dec-2-enoyl-ACP + H+ + NADH => 12-methyl-tetra-decanoyl-ACP + NAD+  (cytosol)
   Genes: 548485.3.peg.1319

85. 12-methyl-tetra-decanoyl-ACPmalonyl-[acyl-carrier-protein] C-acyltransferase (decarboxylating)
   12-methyl-tetra-decanoyl-ACP + H+ + Malonyl-[acyl-carrier protein] => 14-methyl-3-oxo-hexa-decanoyl-ACP + acyl carrier protein + CO2  (cytosol)
   Genes: 548485.3.peg.1325 and 548485.3.peg.1329

86. 14-methyl-3-oxo-hexa-decanoyl-ACPNADP+ oxidoreductase
   14-methyl-3-oxo-hexa-decanoyl-ACP + H+ + NADPH <=> 14-methyl-3-hydroxy-hexa-decanoyl-ACP + NADP+  (cytosol)
   Genes: 548485.3.peg.1326

87. 14-methyl-3-hydroxy-hexa-decanoyl-ACP hydro-lyase
   14-methyl-3-hydroxy-hexa-decanoyl-ACP => 14-methyl-trans-hexa-dec-2-enoyl-ACP + H2O  (cytosol)
   Genes: 548485.3.peg.1323 or 548485.3.peg.1331

88. 14-methyl-trans-hexa-dec-2-enoyl-ACPNAD+ oxidoreductase (A-specific)
   14-methyl-trans-hexa-dec-2-enoyl-ACP + H+ + NADH => 14-methyl-hexa-decanoyl-ACP + NAD+  (cytosol)
   Genes: 548485.3.peg.1319

89. 3-hydroxyacyl-CoA dehydrogenase (acetoacetyl-CoA), EC 1.1.1.35
   Acetoacetyl-CoA + H+ + NADH <=> (S)-3-hydroxybutanoyl-CoA(4-) + NAD+  (cytosol)
   Genes: 548485.3.peg.47

90. 3-hydroxyacyl-CoA dehydrogenase (3-oxohexanoyl-CoA), EC 1.1.1.211, 1.1.1.35
   3-Oxohexanoyl-CoA + H+ + NADH <=> (S)-3-Hydroxyhexanoyl-CoA + NAD+  (cytosol)
   Genes: 548485.3.peg.47

91. 3-hydroxyacyl-CoA dehydrogenase (3-oxooctanoyl-CoA), EC 1.1.1.211, 1.1.1.35
   3-Oxooctanoyl-CoA + H+ + NADH <=> (S)-3-Hydroxyoctanoyl-CoA + NAD+  (cytosol)
   Genes: 548485.3.peg.47

92. 3-hydroxyacyl-CoA dehydrogenase (3-oxodecanoyl-CoA), EC 1.1.1.211, 1.1.1.35
   3-Oxodecanoyl-CoA + H+ + NADH <=> (S)-3-Hydroxydecanoyl-CoA + NAD+  (cytosol)
   Genes: 548485.3.peg.47

93. 3-hydroxyacyl-CoA dehydrogenase (3-oxododecanoyl-CoA), EC 1.1.1.211, 1.1.1.35
   3-Oxododecanoyl-CoA + H+ + NADH <=> (S)-3-Hydroxydodecanoyl-CoA + NAD+  (cytosol)
   Genes: 548485.3.peg.47

94. 3-hydroxyacyl-CoA dehydrogenase (3-oxotetradecanoyl-CoA), EC 1.1.1.211, 1.1.1.35
   3-Oxotetradecanoyl-CoA + H+ + NADH <=> (S)-3-Hydroxytetradecanoyl-CoA + NAD+  (cytosol)
   Genes: 548485.3.peg.47

95. 3-hydroxyacyl-CoA dehydrogenase (3-oxohexadecanoyl-CoA), EC 1.1.1.211, 1.1.1.35
   3-oxopalmitoyl-CoA(4-) + H+ + NADH <=> (S)-3-Hydroxyhexadecanoyl-CoA + NAD+  (cytosol)
   Genes: 548485.3.peg.47

96. 3-hydroxyacyl-CoA dehydrogenase (2-Methylacetoacetyl-CoA), EC 1.1.1.178, 1.1.1.35
   (2S,3S)-3-hydroxy-2-methylbutanoyl-CoA(4-) + NAD+ <=> 2-methylacetoacetyl-CoA(4-) + H+ + NADH  (cytosol)
   Genes: 548485.3.peg.47

97. 3-hydroxyadipyl-CoA dehydrogenase (NADH), EC 1.1.1.157, 1.1.1.35
   (3S)-3-Hydroxyadipyl-CoA + NAD+ => H+ + NADH + 3-Oxoadipyl-CoA  (cytosol)
   Genes: 548485.3.peg.47

98. beta-ketoacyl-ACP synthase, EC 2.3.1.-, 2.3.1.179, 2.3.1.180
   Acetyl-ACP + H+ + Malonyl-[acyl-carrier protein] => acyl carrier protein + Acetoacetyl-ACP + CO2  (cytosol)
   Genes: 548485.3.peg.1325 and 548485.3.peg.1329

99. 3-oxoacyl-[acyl-carrier-protein] reductase (n-C4:0), EC 1.1.1.100
   Acetoacetyl-ACP + H+ + NADPH <=> (3R)-3-Hydroxyacyl-[acyl-carrier protein] + NADP+  (cytosol)
   Genes: 548485.3.peg.1326

100. 3-hydroxyacyl-[acyl-carrier-protein] dehydratase (n-C4:0), EC 4.2.1.58
   (3R)-3-Hydroxyacyl-[acyl-carrier protein] => But-2-enoyl-[acyl-carrier protein] + H2O  (cytosol)
   Genes: 548485.3.peg.1323 or 548485.3.peg.1331

101. enoyl-[acyl-carrier-protein] reductase (NADH) (n-C4:0), EC 2.3.1.-
   But-2-enoyl-[acyl-carrier protein] + H+ + NADH => Butyryl-ACP (n-C4:0ACP) + NAD+  (cytosol)
   Genes: 548485.3.peg.1319

102. 3-oxoacyl-[acyl-carrier-protein] synthase (n-C6:0), EC 2.3.1.86
   Butyryl-ACP (n-C4:0ACP) + H+ + Malonyl-[acyl-carrier protein] => 3-Oxohexanoyl-[acyl-carrier protein] + acyl carrier protein + CO2  (cytosol)
   Genes: 548485.3.peg.1325 and 548485.3.peg.1329

103. 3-oxoacyl-[acyl-carrier-protein] reductase (n-C6:0), EC 1.1.1.100, 2.3.1.-, 2.3.1.85
   3-Oxohexanoyl-[acyl-carrier protein] + H+ + NADPH <=> (R)-3-Hydroxyhexanoyl-[acyl-carrier protein] + NADP+  (cytosol)
   Genes: 548485.3.peg.1326

104. 3-hydroxyacyl-[acyl-carrier-protein] dehydratase (n-C6:0), EC 2.3.1.-, 2.3.1.85, 2.3.1.86
   (R)-3-Hydroxyhexanoyl-[acyl-carrier protein] => H2O + trans-Hex-2-enoyl-[acyl-carrier protein]  (cytosol)
   Genes: 548485.3.peg.1323 or 548485.3.peg.1331

105. enoyl-[acyl-carrier-protein] reductase (NADH) (n-C6:0), EC 2.3.1.-
   H+ + NADH + trans-Hex-2-enoyl-[acyl-carrier protein] => Hexanoyl-ACP (n-C6:0ACP) + NAD+  (cytosol)
   Genes: 548485.3.peg.1319

106. 3-oxoacyl-[acyl-carrier-protein] synthase (n-C8:0), EC 2.3.1.86
   H+ + Hexanoyl-ACP (n-C6:0ACP) + Malonyl-[acyl-carrier protein] => 3-Oxooctanoyl-[acyl-carrier protein] + acyl carrier protein + CO2  (cytosol)
   Genes: 548485.3.peg.1325 and 548485.3.peg.1329

107. 3-oxoacyl-[acyl-carrier-protein] reductase (n-C8:0), EC 1.1.1.100, 2.3.1.-, 2.3.1.85
   3-Oxooctanoyl-[acyl-carrier protein] + H+ + NADPH <=> (R)-3-Hydroxyoctanoyl-[acyl-carrier protein] + NADP+  (cytosol)
   Genes: 548485.3.peg.1326

108. 3-hydroxyacyl-[acyl-carrier-protein] dehydratase (n-C8:0), EC 2.3.1.-, 2.3.1.85, 2.3.1.86
   (R)-3-Hydroxyoctanoyl-[acyl-carrier protein] => H2O + trans-Oct-2-enoyl-[acyl-carrier protein]  (cytosol)
   Genes: 548485.3.peg.1323 or 548485.3.peg.1331

109. enoyl-[acyl-carrier-protein] reductase (NADH) (n-C8:0), EC 2.3.1.-
   H+ + NADH + trans-Oct-2-enoyl-[acyl-carrier protein] => NAD+ + Octanoyl-ACP (n-C8:0ACP)  (cytosol)
   Genes: 548485.3.peg.1319

110. 3-oxoacyl-[acyl-carrier-protein] synthase (n-C10:0), EC 2.3.1.86
   H+ + Malonyl-[acyl-carrier protein] + Octanoyl-ACP (n-C8:0ACP) => 3-Oxodecanoyl-[acyl-carrier protein] + acyl carrier protein + CO2  (cytosol)
   Genes: 548485.3.peg.1325 and 548485.3.peg.1329

111. 3-oxoacyl-[acyl-carrier-protein] reductase (n-C10:0), EC 1.1.1.100, 2.3.1.-, 2.3.1.85
   3-Oxodecanoyl-[acyl-carrier protein] + H+ + NADPH <=> (R)-3-Hydroxydecanoyl-[acyl-carrier protein] + NADP+  (cytosol)
   Genes: 548485.3.peg.1326

112. 3-hydroxyacyl-[acyl-carrier-protein] dehydratase (n-C10:0), EC 2.3.1.-, 2.3.1.85, 2.3.1.86
   (R)-3-Hydroxydecanoyl-[acyl-carrier protein] => H2O + trans-Dec-2-enoyl-[acyl-carrier protein]  (cytosol)
   Genes: 548485.3.peg.1323 or 548485.3.peg.1331

113. enoyl-[acyl-carrier-protein] reductase (NADH) (n-C10:0), EC 2.3.1.-
   H+ + NADH + trans-Dec-2-enoyl-[acyl-carrier protein] => Decanoyl-ACP (n-C10:0ACP) + NAD+  (cytosol)
   Genes: 548485.3.peg.1319

114. 3-oxoacyl-[acyl-carrier-protein] synthase (n-C12:0), EC 2.3.1.86
   Decanoyl-ACP (n-C10:0ACP) + H+ + Malonyl-[acyl-carrier protein] => 3-Oxododecanoyl-[acyl-carrier protein] + acyl carrier protein + CO2  (cytosol)
   Genes: 548485.3.peg.1325 and 548485.3.peg.1329

115. 3-oxoacyl-[acyl-carrier-protein] reductase (n-C12:0), EC 1.1.1.100, 2.3.1.-, 2.3.1.85
   3-Oxododecanoyl-[acyl-carrier protein] + H+ + NADPH <=> (R)-3-Hydroxydodecanoyl-[acyl-carrier protein] + NADP+  (cytosol)
   Genes: 548485.3.peg.1326

116. 3-hydroxyacyl-[acyl-carrier-protein] dehydratase (n-C12:0), EC 2.3.1.-, 2.3.1.85, 2.3.1.86
   (R)-3-Hydroxydodecanoyl-[acyl-carrier protein] => H2O + trans-Dodec-2-enoyl-[acyl-carrier protein]  (cytosol)
   Genes: 548485.3.peg.1323 or 548485.3.peg.1331

117. enoyl-[acyl-carrier-protein] reductase (NADH) (n-C12:0), EC 2.3.1.-
   H+ + NADH + trans-Dodec-2-enoyl-[acyl-carrier protein] => Dodecanoyl-ACP (n-C12:0ACP) + NAD+  (cytosol)
   Genes: 548485.3.peg.1319

Genes: 548485.3.peg.1323, 548485.3.peg.1331, 548485.3.peg.1326, 548485.3.peg.1325, 548485.3.peg.1329, 548485.3.peg.1319, 548485.3.peg.47